Transport in Enterococcus mundtii
Subsystem of 53346.53 (emmamglass/PATHGENN), a genome-scale metabolic model of Enterococcus mundtii. It holds 43 reactions.
The model file names no subsystems; reactions are grouped by the subsystem or pathway that their identifiers have in BiGG, VMH, KEGG or MetaCyc, so a group may be only a fragment of its pathway.

1. - (rxn32502_c)
   L-Glutamate [extracellular] + L-Proline [extracellular] ⇌ L-Glutamate [cytosol] + L-Proline [cytosol]

2. aspartate-glutamate peroxisomal shuttle (rxn09865_c)
   L-Glutamate [extracellular] + L-Aspartate [extracellular] ⇌ L-Glutamate [cytosol] + L-Aspartate [cytosol]

3. Cotransport of L-histidine and H+ (rxn44825_c)
   2 H+ [extracellular] + 2 L-Histidine [extracellular] ⇌ 2 L-Histidine [cytosol] + 2 H+ [cytosol]

4. Abc-Type Manganese Permease Complex (rxn05149_c), EC 3.6.3.35, 3.A.1.15.-, 7.2.2.c
   Mn2+ [extracellular] + H2O [extracellular] + ATP [cytosol] ⇌ Mn2+ [cytosol] + ADP [cytosol] + Phosphate [cytosol] + H+ [cytosol]

5. calcium efflux  via ABC system (rxn05513_c), EC 3.6.3.-, 3.6.3.8, 7.2.2.h
   Ca2+ [extracellular] + H2O [extracellular] + ATP [cytosol] ⇌ Ca2+ [cytosol] + ADP [cytosol] + Phosphate [cytosol] + H+ [cytosol]

6. Chloride/Proton Antiport (rxn08233_c)
   2 Cl- [extracellular] + H+ [extracellular] ⇌ H+ [cytosol] + 2 Cl- [cytosol]

7. L-tyrosine transport via diffusion (extracellular to periplasm) (rxn09339_c)
   L-Tyrosine [extracellular] ⇌ L-Tyrosine [cytosol]

8. Nicotinamide Transport (rxn10867_c)
   Nicotinamide [extracellular] ⇌ Nicotinamide [cytosol]

9. Vitamin B6 Transport (Plasma Membrane) (rxn13097_c)
   Pyridoxol [extracellular] ⇌ Pyridoxol [cytosol]

10. cobalt (Co+2) transport via diffusion (extracellular to periplasm) (rxn08241_c)
   Co2+ [extracellular] ⇌ Co2+ [cytosol]

11. D-Fructose 6-phosphate transport via proton symport (rxn12537_c)
   D-fructose-6-phosphate [extracellular] + H+ [extracellular] ⇌ H+ [cytosol] + D-fructose-6-phosphate [cytosol]

12. Fructose-6-phosphate transport via phosphate antiport (rxn05554_c)
   D-fructose-6-phosphate [extracellular] + 2 Phosphate [extracellular] ⇌ 2 Phosphate [cytosol] + D-fructose-6-phosphate [cytosol]

13. sulfate transport via sodium symport (rxn12811_c)
   Sulfate [extracellular] + 2 Na+ [extracellular] ⇌ 2 Na+ [cytosol] + Sulfate [cytosol]

14. Monosaccharide-Transporting Atpase (rxn05549_c), EC 3.6.3.17
   Thyminose [extracellular] + H2O [extracellular] + ATP [cytosol] → ADP [cytosol] + Phosphate [cytosol] + H+ [cytosol] + Thyminose [cytosol]

15. Trans-Rxnavi-26433.Ce.Brachyexp.2-Deoxyribose_2-Deoxyribose (rxn29369_c)
   Thyminose [extracellular] ⇌ Thyminose [cytosol]

16. deoxyadenosine transport via diffusion (extracellular to periplasm) (rxn08293_c)
   Deoxyadenosine [extracellular] ⇌ Deoxyadenosine [cytosol]

17. tryptophan uptake (rxn05222_c)
   L-Tryptophan [extracellular] ⇌ L-Tryptophan [cytosol]

18. Cotransport of L-leucine and H+ (rxn46214_c)
   2 L-Leucine [extracellular] + 2 H+ [extracellular] ⇌ 2 H+ [cytosol] + 2 L-Leucine [cytosol]

19. Light_rxn_1 (rxn31584_c)
   2 NADPH [cytosol] + O2 [cytosol] + 14 H+ [cytosol] → 2 H2O [extracellular] + 2 NADP [cytosol] + 12 H+ [extracellular]

20. Nitrite reductase (Ubiquinol-8) (rxn30504_c)
   3 Ubiquinol-8 [extracellular] + H+ [extracellular] + Nitrite [extracellular] → 2 H2O [cytosol] + NH3 [cytosol] + 3 Ubiquinone-8 [cytosol]

21. Trithionate Reductase (rxn30532_c)
   Trithionate [extracellular] + Ubiquinol-8 [extracellular] ⇌ Sulfite [cytosol] + H2S2O3 [cytosol] + Ubiquinone-8 [cytosol]

22. TRANS-RXN-227.cm (rxn29082_c)
   Citrulline [extracellular] ⇌ Citrulline [cytosol]

23. Pantothenate transport via diffusion (extracellular to periplasm) (rxn09166_c)
   PAN [extracellular] ⇌ PAN [cytosol]

24. Cotransport of L-methionine and H+ (rxn47471_c)
   2 L-Methionine [extracellular] + 2 H+ [extracellular] ⇌ 2 L-Methionine [cytosol] + 2 H+ [cytosol]

25. Trans-Rxnbwi-115362.Ce.Maizeexp.Val_Val (rxn05245_c)
   L-Valine [extracellular] ⇌ L-Valine [cytosol]

26. Cotransport of L-cysteine and H+ (rxn47074_c)
   2 H+ [extracellular] + 2 L-Cysteine [extracellular] ⇌ 2 H+ [cytosol] + 2 L-Cysteine [cytosol]

27. deoxycytidine transport via diffusion (extracellular to periplasm) (rxn08317_c)
   Deoxycytidine [extracellular] ⇌ Deoxycytidine [cytosol]

28. Folate Transport (Plasma Membrane) (rxn29888_c)
   Folate [extracellular] ⇌ Folate [cytosol]

29. Cotransport of L-phenylalanine and H+ (rxn40745_c)
   2 L-Phenylalanine [extracellular] + 2 H+ [extracellular] ⇌ 2 L-Phenylalanine [cytosol] + 2 H+ [cytosol]

30. - (rxn32812_c)
   5-Hydroxyisourate [extracellular] ⇌ 5-Hydroxyisourate [cytosol]

31. Biotin ABC transporter (rxn05223_c)
   BIOT [extracellular] + H2O [extracellular] + ATP [cytosol] → ADP [cytosol] + Phosphate [cytosol] + H+ [cytosol] + BIOT [cytosol]

32. magnesium transport in/out via permease (no H+) (rxn05616_c), EC 1.A.35.-.-
   Mg [extracellular] ⇌ Mg [cytosol]

33. Riboflavin permease (rxn05224_c)
   Riboflavin [extracellular] ⇌ Riboflavin [cytosol]

34. Thiamine transport via diffusion (extracellular to periplasm) (rxn09300_c)
   Thiamin [extracellular] ⇌ Thiamin [cytosol]

35. glucose transport via diffusion (extracellular to periplasm) (rxn08617_c)
   D-Glucose [extracellular] ⇌ D-Glucose [cytosol]

36. Trans-Rxnbwi-115637.Ce.Maizeexp.Thr_Thr (rxn05300_c)
   H+ [extracellular] + L-Threonine [extracellular] ⇌ H+ [cytosol] + L-Threonine [cytosol]

37. Cotransport of L-serine and H+ (rxn42988_c)
   2 L-Serine [extracellular] + 2 H+ [extracellular] ⇌ 2 L-Serine [cytosol] + 2 H+ [cytosol]

38. L-Isoleucine Transport In Via Sodium Symport (rxn05241_c)
   L-Isoleucine [extracellular] + Na+ [extracellular] ⇌ L-Isoleucine [cytosol] + Na+ [cytosol]

39. L-Lysine Transport Out Via Proton Antiport Reversible (rxn05305_c)
   L-Lysine [extracellular] + H+ [extracellular] ⇌ L-Lysine [cytosol] + H+ [cytosol]

40. Cotransport of L-glycine and H+ (rxn42058_c)
   2 Glycine [extracellular] + 2 H+ [extracellular] ⇌ 2 Glycine [cytosol] + 2 H+ [cytosol]

41. Trans-Rxnbwi-115637.Ce.Maizeexp.Asn_Asn (rxn05508_c)
   H+ [extracellular] + L-Asparagine [extracellular] ⇌ H+ [cytosol] + L-Asparagine [cytosol]

42. sodium independent glutamine/arginine exchange (rxn27379_c)
   L-Arginine [extracellular] + L-Glutamine [extracellular] ⇌ L-Arginine [cytosol] + L-Glutamine [cytosol]

43. Cotransport of L-alanine and H+ (rxn47859_c)
   2 L-Alanine [extracellular] + 2 H+ [extracellular] ⇌ 2 L-Alanine [cytosol] + 2 H+ [cytosol]